Murein Biosynthesis in an organism or community that the file does not name
Subsystem of bin.4.permissive (franciscozorrilla/metaGEM), a genome-scale metabolic model of an organism or community that the file does not name. It holds 3 reactions and 2 genes.
The model file names no subsystems; reactions are grouped by the subsystem or pathway that their identifiers have in BiGG, VMH, KEGG or MetaCyc, so a group may be only a fragment of its pathway.

reaction | equation | compartment | EC | gene rule | PMID
Murein polymerizing transglycosylase | 2 Undecaprenyl-diphospho-N-acetylmuramoyl-(N-acetylglucosamine)-L-ala-D-glu-meso-2,6-diaminopimeloyl-D-ala-D-ala [cytosol] => 2 H+ [cytosol] + 2 Undecaprenyl diphosphate [cytosol] + Two linked disacharide pentapeptide murein units (uncrosslinked, middle of chain) [periplasm] | several | - | NODE_127_length_2742_cov_4_366208 | -
Murein crosslinking transpeptidase 1B:(A2pm->A2pm) (periplasm) | Two linked disacharide pentapeptide murein units (uncrosslinked, middle of chain) => D-Alanyl-D-alanine + Two disacharide linked murein units, pentapeptide corsslinked tripeptide (A2pm->A2pm) (middle of chain) | periplasm | - | NODE_95_length_6748_cov_5_304945 | -
Murein L,D-carboxypeptidase (murein5px3p) (periplasm) | H2O + Two disacharide linked murein units, pentapeptide corsslinked tripeptide (A2pm->A2pm) (middle of chain) => D-Alanyl-D-alanine + Two disacharide linked murein units, tripeptide crosslinked tripeptide (A2pm->A2pm) (middle of chain) | periplasm | 3.4.17.13 | - | -

Genes: NODE_95_length_6748_cov_5_304945, NODE_127_length_2742_cov_4_366208